AGORA 1.03 Leptotrichia buccalis C-1013-b: Cell wall biosynthesis
Organism: Leptotrichia buccalis C-1013-b
25 reactions and 21 genes.

reaction | equation | compartment | EC | gene rule | PMID
CDPEAS: R07384 | CMP + 2 H+ + Plasmenylethanolamine <-> 1-Alkenyl-2-acylglycerol + CDP-ethanolamine(1-) | cytosol | - | g.1972.peg.1922 | -
ETHAAL: Ethanolamine ammonia-lyase | Ethanolamine -> acetaldehyde + Ammonium | cytosol | 4.3.1.7 | g.1972.peg.1073 or g.1972.peg.1485 or g.1972.peg.738 | -
ETHAP: Ethanolamine phosphorylase | Ethanolamine + phosphate -> (2-Aminoethyl)phosphonate + Hydrogen peroxide | cytosol | - | g.1972.peg.1492 or g.1972.peg.8 | -
G1PACT: glucosamine-1-phosphate N-acetyltransferase | Acetyl-CoA + D-Glucosamine 1-phosphate -> N-Acetyl-D-glucosamine 1-phosphate + CoA + H+ | cytosol | 2.3.1.157, 2.3.1.4 | 523794.5.peg.2041 | -
HDG3PACT: Hexadecanoyl(palmitoyl)-glycerol-3-phosphate O-acyltransferase | Glycerol 3-phosphate + fa6coa,Iso-C16:0 CoA Isohexadecanoyl-CoA <-> 1-hexadecanoyl-sn-glycerol 3-phosphate + CoA | cytosol | - | g.1972.peg.288 and unknown gene | -
PGAMT: phosphoglucosamine mutase | D-Glucosamine 1-phosphate <-> D-Glucosamine 6-phosphate | cytosol | 5.4.2.10 | 523794.5.peg.2081 or 523794.5.peg.2112 | -
SGAT: Stearoyl-glycerol-3-phosphate O-acyltransferase | Glycerol 3-phosphate + Stearoyl-CoA (n-C18:0CoA) -> 1-octadecanoyl-sn-glycerol 3-phosphate + CoA | cytosol | - | g.1972.peg.288 and unknown gene | -
TDG3PACT: Tetradecanoyl-CoA(myristoyl)-glycerol-3-phosphate O-acyltransferase | Glycerol 3-phosphate + Tetradecanoyl-CoA (n-C14:0CoA) <-> 1-tetradecanoyl-sn-glycerol 3-phosphate + CoA | cytosol | - | unknown gene and g.1972.peg.288 | -
TDPDRE: DTDP-4-Dehydrorhamnose 3, 5-Epimerase | dTDP-4-dehydro-6-deoxy-alpha-D-glucose(2-) -> dTDP-4-dehydro-6-deoxy-L-mannose(2-) | cytosol | 5.1.3.13 | g.1972.peg.1966 | -
TECAAE: Teichoic acid D-alanine substituted export | Peptidoglycan polymer (n-1 subunits) + Prenol-45n teichoic acid-alanine substituted <-> glycerol teichoic acid (n=45), linked, D-ala substituted + Undecaprenyl phosphate | cytosol | - | unknown gene and g.1972.peg.1517 | -
PAPPT2: phospho-N-acetylmuramoyl-pentapeptide-transferase (gamma-glutamate) | UDP-N-acetylmuramoyl-L-alanyl-gamma-D-glutamyl-L-lysyl-D-alanyl-D-alanine + Undecaprenyl phosphate -> Undecaprenyl-diphospho-N-acetylmuramoyl-L-alanyl-gamma-D-glutamyl-L-lysyl-D-alanyl-D-alanine + UMP | cytosol | 2.7.8.13 | g.1972.peg.1922 | -
UAGPT2: UDP-N-acetylglucosamine-N-acetylmuramyl-(pentapeptide)pyrophosphoryl-undecaprenol N-acetylglucosamine transferase | Undecaprenyl-diphospho-N-acetylmuramoyl-L-alanyl-gamma-D-glutamyl-L-lysyl-D-alanyl-D-alanine + UDP-N-acetyl-alpha-D-glucosamine(2-) -> H+ + Undecaprenyl-diphospho-N-acetylmuramoyl-(N-acetylglucosamine)-L-alanyl-gamma-D-glutamyl-L-lysyl-D-alanyl-D-alanine + UDP | cytosol | 2.4.1.227 | g.1972.peg.1301 | -
TEICH45: teichuronic acid n=45 unlinked GalNAc-GlcA repeated | 45 UDP-N-acetyl-D-galactosamine(2-) + 45 UDP-D-glucuronate <-> 45 H+ + teichuronic acid (GlcA + GalNac, 45 repeating unit) + 45 UDP + 45 UMP | cytosol | - | unknown genes and g.1972.peg.667 | -
PAPPT3: phospho-N-acetylmuramoyl-pentapeptide-transferase (meso-2,6-diaminopimelate) | Undecaprenyl phosphate + UDP-N-acetylmuramoyl-L-alanyl-D-glutamyl-meso-2,6-diaminopimeloyl-D-alanyl-D-alanine -> Undecaprenyl-diphospho-N-acetylmuramoyl-L-alanyl-D-glutamyl-meso-2,6-diaminopimeloyl-D-alanyl-D-alanine + UMP | cytosol | 2.7.8.13 | g.1972.peg.1922 | -
UAGPT3: UDP-N-acetylglucosamine-N-acetylmuramyl-(pentapeptide)pyrophosphoryl-undecaprenol N-acetylglucosamine transferase | UDP-N-acetyl-alpha-D-glucosamine(2-) + Undecaprenyl-diphospho-N-acetylmuramoyl-L-alanyl-D-glutamyl-meso-2,6-diaminopimeloyl-D-alanyl-D-alanine -> H+ + Undecaprenyl-diphospho-N-acetylmuramoyl-(N-acetylglucosamine)-L-ala-D-glu-meso-2,6-diaminopimeloyl-D-ala-D-ala + UDP | cytosol | 2.4.1.227 | g.1972.peg.1301 | -
PEPGLY: Peptidoglycan subunit synthesis | Peptidoglycan polymer (n-1 subunits) + H+ + Undecaprenyl-diphospho-N-acetylmuramoyl-(N-acetylglucosamine)-L-ala-D-glu-meso-2,6-diaminopimeloyl-D-ala-D-ala -> Peptidoglycan polymer (n subunits) + CO2 + Undecaprenyl diphosphate | cytosol | - | g.1972.peg.460 | -
UDCPDP: undecaprenyl-diphosphatase | H2O + Undecaprenyl diphosphate -> H+ + phosphate + Undecaprenyl phosphate | cytosol | - | g.1972.peg.1963 | -
TECAGE: Teichoic acid glucose substituted export | Peptidoglycan polymer (n-1 subunits) + Prenol-45n teichoic acid-glucose substituted <-> glycerol teichoic acid (n=45), linked, glucose substituted + Undecaprenyl phosphate | cytosol | - | g.1972.peg.1517 and unknown gene | -
TECAUE: Teichoic acid unsubstituted export | Peptidoglycan polymer (n-1 subunits) + Prenol-45n teichoic acid <-> glycerol teichoic acid (n=45), linked, unsubstituted + Undecaprenyl phosphate | cytosol | - | unknown gene and g.1972.peg.1517 | -
UAPGR: UDP-N-acetylenolpyruvoylglucosamine reductase | H+ + NADPH + UDP-N-acetyl-3-O-(1-carboxyvinyl)-D-glucosamine -> NADP+ + UDP-N-acetylmuramate | cytosol | 1.3.1.98 | g.1972.peg.1040 | -
UAMAS: UDP-N-acetylmuramoyl-L-alanine synthetase | L-alanine + ATP + UDP-N-acetylmuramate -> ADP + H+ + phosphate + UDP-N-acetylmuramoyl-L-alanine | cytosol | 6.3.2.8 | g.1972.peg.1430 | -
UAMAGS: UDP-N-acetylmuramoyl-L-alanyl-D-glutamate synthetase | ATP + D-Glutamate + UDP-N-acetylmuramoyl-L-alanine -> ADP + H+ + phosphate + UDP-N-acetylmuramoyl-L-alanyl-D-glutamate | cytosol | 6.3.2.9 | g.1972.peg.1561 | -
UAAGDS: UDP-N-acetylmuramoyl-L-alanyl-D-glutamyl-meso-2,6-diaminopimelate synthetase | meso-2,6-Diaminoheptanedioate + ATP + UDP-N-acetylmuramoyl-L-alanyl-D-glutamate -> ADP + H+ + phosphate + UDP-N-acetylmuramoyl-L-alanyl-D-gamma-glutamyl-meso-2,6-diaminopimelate | cytosol | 6.3.2.13 | g.1972.peg.1747 | -
UGMDDS: UDP-N-acetylmuramoyl-L-alanyl-D-glutamyl-meso-2,6-diaminopimeloyl-D-alanyl-D-alanine synthetase | D-Alanyl-D-alanine + ATP + UDP-N-acetylmuramoyl-L-alanyl-D-gamma-glutamyl-meso-2,6-diaminopimelate -> ADP + H+ + phosphate + UDP-N-acetylmuramoyl-L-alanyl-D-glutamyl-meso-2,6-diaminopimeloyl-D-alanyl-D-alanine | cytosol | 6.3.2.10 | unknown gene | -
UDCPDPS: Undecaprenyl diphosphate synthase | Farnesyl diphosphate + 8 Isopentenyl diphosphate -> 8 Diphosphate + Undecaprenyl diphosphate | cytosol | 2.5.1, 2.5.1.31, 2.5.1. | g.1972.peg.1128 | -